One subsystem of Lactobacillus aviarius subsp. aviarius DSM 20655 (Tjmoutinho/Lactobacillus), a genome-scale metabolic model of Ligilactobacillus aviarius subsp. aviarius DSM 20655: 10 reactions and 5 genes.
The model file names no subsystems; reactions are grouped by the subsystem or pathway that their identifiers have in BiGG, VMH, KEGG or MetaCyc, so a group may be only a fragment of its pathway.

1. ATP:pantothenate 4'-phosphotransferase, EC 2.7.1.33
   ATP + PAN ⇌ ADP + H+ + 4-phosphopantothenate  (cytosol)
   Genes: 1423821_._4_._peg_._919 or 1423821_._4_._peg_._919

2. (R)-4'-Phosphopantothenate:L-cysteine ligase, EC 6.3.2.5
   CTP + L-Cysteine + 4-phosphopantothenate → PPi + CMP + 2 H+ + (R)-4'-Phosphopantothenoyl-L-cysteine  (cytosol)
   Genes: 1423821_._4_._peg_._357

3. ATP:pantothenate 4'-phosphotransferase, EC 2.7.1.33
   ATP + N-Pantothenoylcysteine ⇌ ADP + H+ + (R)-4'-Phosphopantothenoyl-L-cysteine  (cytosol)
   Genes: 1423821_._4_._peg_._919

4. N-[(R)-4'-Phosphopantothenoyl]-L-cysteine carboxy-lyase, EC 4.1.1.36
   H+ + (R)-4'-Phosphopantothenoyl-L-cysteine → CO2 + Phosphopantetheine  (cytosol)
   Genes: 1423821_._4_._peg_._357 and 1423821_._4_._peg_._357

5. ATP:pantetheine-4'-phosphate adenylyltransferase, EC 2.7.7.3
   ATP + Phosphopantetheine ⇌ PPi + Dephospho-CoA  (cytosol)
   Genes: 1423821_._4_._peg_._173

6. ATP:dephospho-CoA 3'-phosphotransferase, EC 2.7.1.24
   ATP + Dephospho-CoA → ADP + CoA + H+  (cytosol)
   Genes: 1423821_._4_._peg_._306

7. ATP:pantothenate 4'-phosphotransferase, EC 2.7.1.33, 2.7.1.34
   ATP + Pantetheine ⇌ ADP + H+ + Phosphopantetheine  (cytosol)
   Genes: 1423821_._4_._peg_._919

8. (R)-4'-Phosphopantothenate:L-cysteine ligase, EC 6.3.2.5, 6.3.2.51
   ATP + L-Cysteine + 4-phosphopantothenate → PPi + AMP + 2 H+ + (R)-4'-Phosphopantothenoyl-L-cysteine  (cytosol)
   Genes: 1423821_._4_._peg_._357

9. 5,10-Methylenetetrahydrofolate:3-methyl-2-oxobutanoate hydroxymethyltransferase, EC 2.1.2.11
   H2O + 3-Methyl-2-oxobutanoate + 5-10-Methylenetetrahydrofolate ⇌ Tetrahydrofolate + 2-Dehydropantoate  (cytosol)
   Genes: 1423821_._4_._peg_._1324

10. CoA:apo-[acyl-carrier-protein] pantetheinephosphotransferase, EC 2.7.8.-, 2.7.8.7
   CoA + apo-ACP → Adenosine 3-5-bisphosphate + ACP  (cytosol)

Genes: 1423821_._4_._peg_._357, 1423821_._4_._peg_._306, 1423821_._4_._peg_._173, 1423821_._4_._peg_._919, 1423821_._4_._peg_._1324

Subsystem: Pantothenate and CoA biosynthesis